FATTY ACID METABOLISM in an organism or community that the file does not name (part 3 of 7)
Subsystem of reduced_model_S34 (LewisLabUCSD/iCHO3K), a genome-scale metabolic model of an organism or community that the file does not name. It holds 1301 reactions and 129 genes.

- H+ + NADPH + (2e)-hexacosenoyl coenzyme a -> NADP+ + hexacosanoyl coa n c260coa c47h82n7o17p3s in the cytosol. Very-Long-Chain Enoyl Coenzyme A Reductase, encoded by Tecr or Tecrl.
- atp c10h12n5o13p3 + CoA + Hexacosanoic acid <-> amp c10h12n5o7p + diphosphate + hexacosanoyl coa n c260coa c47h82n7o17p3s in the cytosol. fatty-acid--CoA ligase (n-C26:0), encoded by Slc27a5.
- l-carnitine + hexacosanoyl coa n c260coa c47h82n7o17p3s <-> CoA + hexacosanoyl carnitine in the cytosol. carnitine O-palmitoyltransferase, encoded by Cpt1c or Cpt1b or Cpt1a.
- hexacosanoyl carnitine [cytosol] -> hexacosanoyl carnitine [mitochondrion]. transport into the mitochondria (carnitine), encoded by Slc25a20.
- CoA + hexacosanoyl carnitine -> l-carnitine + hexacosanoyl-coa (n-c26:0coa) in the mitochondrion. carnitine transferase, encoded by Cpt2.
- h2o + hexacosanoyl coa n c260coa c47h82n7o17p3s -> H+ + CoA + Hexacosanoic acid in the cytosol. Palmitoyl Coenzyme A Hydrolase, encoded by LOC100753222 or LOC100753824 or Acot7 or Baat or LOC100756541 or Them5 or Them4 or LOC100772859 or LOC100773433 or LOC118238884.
- l-carnitine + Lignoceroyl coenzyme A <-> CoA + Tetracosanoyl-carnitine in the cytosol. carnitine O-palmitoyltransferase, encoded by Cpt1c or Cpt1b or Cpt1a.
- Tetracosanoyl-carnitine [cytosol] -> Tetracosanoyl-carnitine [mitochondrion]. transport into the mitochondria (carnitine), encoded by Slc25a20.
- CoA + Tetracosanoyl-carnitine -> l-carnitine + Lignoceroyl coenzyme A in the mitochondrion. transport into the mitochondria (carnitine), encoded by Cpt2.
- h2o + Lignoceroyl coenzyme A <-> CoA + H+ + lignocerate; tetracosanoic acid in the mitochondrion. RE0579, encoded by LOC100772859 or Acot7.
- h2o + Lignoceroyl coenzyme A -> H+ + CoA + lignoceric acid in the cytosol. acyl-CoA thioesterase (C24:0), encoded by Acot7 or Acot11 or Acot13 or LOC100773433 or Acot6.
- atp c10h12n5o13p3 + CoA + lignoceric acid -> amp c10h12n5o7p + diphosphate + Lignoceroyl coenzyme A in the cytosol. fatty-acid--CoA ligase, encoded by Acsf3 or Slc27a1 or Acsbg2 or LOC100773414 or Slc27a2 or Slc27a3 or Slc27a4 or Slc27a5 or Slc27a6.
- H+ + malonyl coa c24h33n7o19p3s + heptadecanoyl coa -> co2 + CoA + 3-oxononadecanoyl coenzyme a in the cytosol. Very-Long-Chain 3-Oxoacyl Coenzyme A Synthase, encoded by Elovl5 or Elovl1 or Elovl4 or Elovl3 or Elovl7 or LOC100763438 or Elovl2.
- H+ + NADPH + 3-oxononadecanoyl coenzyme a -> NADP+ + 3-hydroxynonadecanoyl coenzyme a in the cytosol. Very-Long-Chain 3-Oxoacyl Coenzyme A Reductase, encoded by Hsd17b12.
- 3-hydroxynonadecanoyl coenzyme a -> h2o + (2e)-nonadecenoyl coenzyme a in the cytosol. Very-Long-Chain (3R)-3-Hydroxyacyl Coenzyme A Dehydratase, encoded by Hacd3 or Higd2a or Hacd1 or Hacd4 or Hacd2.
- H+ + NADPH + (2e)-nonadecenoyl coenzyme a -> NADP+ + nonadecanoyl coenzyme a in the cytosol. Very-Long-Chain Enoyl Coenzyme A Reductase, encoded by Tecr or Tecrl.
- atp c10h12n5o13p3 + CoA + nonadecanoic acid <-> amp c10h12n5o7p + diphosphate + nonadecanoyl coenzyme a in the cytosol. Long-Chain-Fatty-Acid Coenzyme A Ligase, encoded by Acsl4 or Acsbg1 or Acsl3 or Acsbg2 or Slc27a2 or Acsl1 or Acsl6 or Acsl5.
- h2o + nonadecanoyl coenzyme a -> H+ + CoA + nonadecanoic acid in the cytosol. Palmitoyl Coenzyme A Hydrolase, encoded by LOC100753222 or LOC100753824 or Acot7 or Baat or LOC100756541 or Them5 or Them4 or LOC100772859 or LOC100773433 or LOC118238884.
- H+ + malonyl coa c24h33n7o19p3s + nonadecanoyl coenzyme a -> co2 + CoA + 3-oxoheneicosanoyl coenzyme a in the cytosol. Very-Long-Chain 3-Oxoacyl Coenzyme A Synthase, encoded by Elovl5 or Elovl1 or Elovl4 or Elovl3 or Elovl7 or LOC100763438 or Elovl2.
- H+ + NADPH + 3-oxoheneicosanoyl coenzyme a -> NADP+ + 3-hydroxyheneicosanoyl coenzyme a in the cytosol. Very-Long-Chain 3-Oxoacyl Coenzyme A Reductase, encoded by Hsd17b12.
- 3-hydroxyheneicosanoyl coenzyme a -> h2o + (2e)-heneicosenoyl coenzyme a in the cytosol. Very-Long-Chain (3R)-3-Hydroxyacyl Coenzyme A Dehydratase, encoded by Hacd3 or Higd2a or Hacd1 or Hacd4 or Hacd2.
- H+ + NADPH + (2e)-heneicosenoyl coenzyme a -> NADP+ + heneicosanoyl coenzyme a in the cytosol. Very-Long-Chain Enoyl Coenzyme A Reductase, encoded by Tecr or Tecrl.
- atp c10h12n5o13p3 + CoA + heneicosanoic acid <-> amp c10h12n5o7p + diphosphate + heneicosanoyl coenzyme a in the cytosol. Long-Chain-Fatty-Acid Coenzyme A Ligase, encoded by Acsl4 or Acsbg1 or Acsl3 or Acsbg2 or Slc27a2 or Acsl1 or Acsl6 or Acsl5.
- h2o + heneicosanoyl coenzyme a -> H+ + CoA + heneicosanoic acid in the cytosol. Palmitoyl Coenzyme A Hydrolase, encoded by LOC100753222 or LOC100753824 or Acot7 or Baat or LOC100756541 or Them5 or Them4 or LOC100772859 or LOC100773433 or LOC118238884.
- CoA + heneicosanoylcarnitine <-> l-carnitine + heneicosanoyl coenzyme a in the cytosol. Carnitine O-Palmitoyltransferase, encoded by Cpt1a or Cpt1c or Cpt1b.
- arachidyl coenzyme a + l-carnitine <-> CoA + arachidyl carnitine in the cytosol. carnitine transferase, encoded by Cpt1c or Cpt1b or Cpt1a.
- arachidyl carnitine [cytosol] -> arachidyl carnitine [mitochondrion]. transport into the mitochondria (carnitine), encoded by Slc25a20.
- CoA + arachidyl carnitine -> l-carnitine + arachidyl coenzyme a in the mitochondrion. carnitine transferase, encoded by Cpt2.
- h2o + CoA + NAD+ + FAD + arachidyl coenzyme a -> acetyl-coa + H+ + NADH + FADH2 + stearoyl-coa (n-c18:0coa) in the mitochondrion. Beta oxidation of long chain fatty acid, encoded by Acadm or Acadl or (Acadvl and Hadha and Hadhb and Decr1 and Eci1) or LOC100773350 or Eci2.
- h2o + CoA + NAD+ + FAD + stearoyl-coa (n-c18:0coa) -> acetyl-coa + H+ + NADH + FADH2 + palmitoyl-coa (n-c16:0coa) in the mitochondrion. Beta oxidation of long chain fatty acid, encoded by Acadl and (Echs1 or Hadh or Hadha) and (Acaa2 or Hadhb).
- h2o + FAD + stearoyl-coa (n-c18:0coa) -> FADH2 + 3-hydroxyoctadecanoyl-coa(4-) in the mitochondrion. Fatty Acid Beta Oxidation (C18->C18Oh), Mitochondrial, encoded by (Acadl or Acadvl) and Hadha.
- h2o + trans-octadec-2-enoyl-coa <-> 3-hydroxyoctadecanoyl-coa(4-) in the mitochondrion. 3-hydroxyacyl-CoA dehydratase (n-C18:0), encoded by Hadha.
- NAD+ + 3-hydroxyoctadecanoyl-coa(4-) -> H+ + NADH + 3-oxooctadecanoyl-coa(4-) in the mitochondrion. 3-hydroxyacyl-CoA dehydrogenase (n-C18:0), encoded by Hadha or Hadh.
- CoA + 3-oxooctadecanoyl-coa(4-) -> acetyl-coa + palmitoyl-coa (n-c16:0coa) in the mitochondrion. acetyl-CoA C-acyltransferase (n-C18:0), encoded by Acaa2 or Hadhb.
- 3-hydroxyoctadecanoyl-coa(4-) [mitochondrion] <-> 3-hydroxyoctadecanoyl-coa(4-) [cytosol]. Transport of (S)-3-Hydroxyoctadecanoyl Coenzyme A from Mitochondria into the Cytosol, encoded by Dbi.
- 3-hydroxyoctadecanoyl-coa(4-) -> h2o + trans-octadec-2-enoyl-coa in the cytosol. Very-Long-Chain (3R)-3-Hydroxyacyl Coenzyme A Dehydratase, encoded by Hacd3 or Higd2a or Hacd1 or Hacd4 or Hacd2.
- h2o + trans-octadec-2-enoyl-coa -> H+ + CoA + elaidic acid in the cytosol. acyl-CoA thioesterase (C18:12), encoded by Acot7 or Acot11 or Acot13 or Acot12 or Them4.
- atp c10h12n5o13p3 + CoA + elaidic acid -> amp c10h12n5o7p + diphosphate + trans-octadec-2-enoyl-coa in the cytosol. fatty-acid--CoA ligase, encoded by Acsl1 or Acsl3 or Acsbg1 or Acsl4 or Acsl6 or LOC100772169 or Acsbg2 or Acsl5 or LOC100773414 or Slc27a3.
- l-carnitine + trans-octadec-2-enoyl-coa <-> CoA + elaidic carnitine in the cytosol. carnitine O-palmitoyltransferase, encoded by Cpt1c or Cpt1b or Cpt1a.
- elaidic carnitine [cytosol] -> elaidic carnitine [mitochondrion]. transport into the mitochondria (carnitine), encoded by Slc25a20.
- CoA + elaidic carnitine -> l-carnitine + trans-octadec-2-enoyl-coa in the mitochondrion. carnitine fatty-acyl transferase (elaidic carnitine), encoded by Cpt2.
- h2o + CoA + NAD+ + FAD + trans-octadec-2-enoyl-coa -> acetyl-coa + H+ + NADH + FADH2 + 7e-hexadecenoyl coenzyme a in the mitochondrion. Beta oxidation fatty acid, encoded by (Acadl or Acadvl) and Hadha and Hadhb.
- h2o + CoA + NAD+ + FAD + 7e-hexadecenoyl coenzyme a -> acetyl-coa + H+ + NADH + FADH2 + (5E)-tetradecenoyl-CoA in the mitochondrion. Beta oxidation fatty acid, encoded by (Acadvl or Acadl) and Hadha and Hadhb.
- h2o + CoA + NAD+ + FAD + (5E)-tetradecenoyl-CoA -> acetyl-coa + H+ + NADH + FADH2 + (3e)c12:1 fatty acyl-coa, derived from c18:1 in the mitochondrion. Beta oxidation fatty acid, encoded by Acadl and Hadha and Hadhb.
- h2o + CoA + NAD+ + (3e)c12:1 fatty acyl-coa, derived from c18:1 -> acetyl-coa + H+ + NADH + decanoyl-coa (n-c10:0coa) in the mitochondrion. Beta oxidation fatty acid, encoded by (Eci1 or LOC100773350 or Eci2) and Hadha and Hadhb.
- l-carnitine + 9e-octadecenoic acid <-> CoA + elaidic carnitine in the cytosol. Carnitine O-Palmitoyltransferase, encoded by Cpt1a or Cpt1c or Cpt1b.
- atp c10h12n5o13p3 + CoA + elaidic acid <-> amp c10h12n5o7p + diphosphate + 9e-octadecenoic acid in the cytosol. Long-Chain-Fatty-Acid Coenzyme A Ligase, encoded by Acsl4 or Acsbg1 or Acsl3 or Acsbg2 or Slc27a2 or Acsl1 or Acsl6 or Acsl5.
- h2o + 9e-octadecenoic acid -> H+ + CoA + elaidic acid in the cytosol. Palmitoyl Coenzyme A Hydrolase, encoded by LOC100753222 or LOC100753824 or Acot7 or Baat or LOC100756541 or Them5 or Them4 or LOC100772859 or LOC100773433 or LOC118238884.
- FAD + stearoyl-coa (n-c18:0coa) -> FADH2 + trans-octadec-2-enoyl-coa in the mitochondrion. acyl-CoA dehydrogenase (n-C18:0), encoded by Acadm or Acadl or Acadvl or Acad9.
- h2o + stearoyl-coa (n-c18:0coa) -> CoA + H+ + octadecanoate (n-c18:0) in the mitochondrion. mitochondrial acyl-CoA thioesterase (C18:0) (EC 3.1.2.2), encoded by Acot7 or Acot12 or Acot9 or Acot13.
- FAD + arachidyl coenzyme a -> FADH2 + trans-2-icosenoyl-CoA(4-) in the mitochondrion. acyl-CoA dehydrogenase (n-C20:0), encoded by Acadm or Acadl or Acadvl or Acad9.
- h2o + trans-2-icosenoyl-CoA(4-) <-> 3-hydroxyeicosanoyl-coa (4-) in the mitochondrion. 3-hydroxyacyl-CoA dehydratase (n-C20:0), encoded by Hadha.
- NAD+ + 3-hydroxyeicosanoyl-coa (4-) -> H+ + NADH + 3-oxoicosanoyl-coa(4-) in the mitochondrion. 3-hydroxyacyl-CoA dehydrogenase (n-C20:0), encoded by Hadha or Hadh.
- CoA + 3-oxoicosanoyl-coa(4-) -> acetyl-coa + stearoyl-coa (n-c18:0coa) in the mitochondrion. acetyl-CoA C-acyltransferase (n-C20:0), encoded by Acaa2 or Hadhb.
- h2o + arachidyl coenzyme a <-> CoA + H+ + arachidate in the mitochondrion. RE0577, encoded by LOC100772859 or Acot7.
- l-carnitine + dodecanoyl-coa (n-c12:0coa) <-> CoA + Lauroylcarnitine in the cytosol. Production of Dodecanoylcarnitine, encoded by Cpt1a or Cpt1b or Cpt1c.
- CoA + Lauroylcarnitine <-> l-carnitine + dodecanoyl-coa (n-c12:0coa) in the cytosol. Carnitine O-Palmitoyltransferase, encoded by Cpt1a or Cpt1c or Cpt1b.
- l-carnitine + palmitoyl-coa (n-c16:0coa) <-> CoA + L-Palmitoylcarnitine in the cytosol. production of Palmitoylcarnitine (EC 2.3.1.21), encoded by Cpt1c or Cpt1b or Cpt1a.
- L-Palmitoylcarnitine [cytosol] -> L-Palmitoylcarnitine [mitochondrion]. C160 transport into the mitochondria, encoded by Slc25a20.
- l-carnitine + hexadec-2-enoyl-CoA <-> CoA + Hexadecenoyl carnitine in the cytosol. Palmitoyl-CoA:L-carnitine O-palmitoyltransferase Fatty acid metabolism EC:2.3.1.21, encoded by Cpt1c or Cpt1b or Cpt1a.
- Hexadecenoyl carnitine [cytosol] -> Hexadecenoyl carnitine [mitochondrion]. C161 transport into the mitochondria, encoded by Slc25a20.
- CoA + Hexadecenoyl carnitine -> l-carnitine + hexadec-2-enoyl-CoA in the mitochondrion. transport of Hexadecenoyl-CoA into mitochondrial matrix, encoded by Cpt2.
- l-carnitine + trans-hexadec-2-enoyl-coa <-> CoA + trans-hexadec-2-enoyl carnitine in the cytosol. carnitine O-palmitoyltransferase, encoded by Cpt1c or Cpt1b or Cpt1a.
- trans-hexadec-2-enoyl carnitine [cytosol] -> trans-hexadec-2-enoyl carnitine [mitochondrion]. C161 transport into the mitochondria, encoded by Slc25a20.
- CoA + trans-hexadec-2-enoyl carnitine -> l-carnitine + trans-hexadec-2-enoyl-coa in the mitochondrion. C161 transport into the mitochondria, encoded by Cpt2.
- l-carnitine + 7z-hexadecenoyl coenzyme a <-> CoA + trans-hexadec-2-enoyl carnitine in the cytosol. Carnitine O-Palmitoyltransferase, encoded by Cpt1a or Cpt1c or Cpt1b.
- l-carnitine + stearoyl-coa (n-c18:0coa) <-> CoA + stearoylcarnitine in the cytosol. production of stearoylcarnitine, encoded by Cpt1c or Cpt1b or Cpt1a.
- stearoylcarnitine [cytosol] -> stearoylcarnitine [mitochondrion]. C180 transport into the mitochondria, encoded by Slc25a20.
- CoA + stearoylcarnitine -> l-carnitine + stearoyl-coa (n-c18:0coa) in the mitochondrion. carnitine O-stearoyl transferase, encoded by Cpt2.
- l-carnitine + octadecenoyl-coa (n-c18:1coa) <-> CoA + octadecenoyl carnitine in the cytosol. transport of Octadecenoyl-CoA into mitochondrial matrix, encoded by Cpt1c or Cpt1b or Cpt1a.
- octadecenoyl carnitine [cytosol] -> octadecenoyl carnitine [mitochondrion]. C181 transport into the mitochondria, encoded by Slc25a20.
- CoA + octadecenoyl carnitine -> l-carnitine + octadecenoyl-coa (n-c18:1coa) in the mitochondrion. transport of Octadecenoyl-CoA into mitochondrial matrix, encoded by Cpt2.
- h2o + CoA + NAD+ + FAD + octadecenoyl-coa (n-c18:1coa) -> acetyl-coa + H+ + NADH + FADH2 + 7z-hexadecenoyl coenzyme a in the mitochondrion. Beta oxidation fatty acid, encoded by (Acadl or Acadvl) and Hadha and Hadhb.
- FAD + octadecenoyl-coa (n-c18:1coa) -> FADH2 + (2E,9Z)-octadecadienoyl-CoA(4-) in the mitochondrion. Long-Chain-Acyl Coenzyme A Dehydrogenase, encoded by Acadl or Acad9.
- l-carnitine + 13z-octadecenoyl coenzyme a <-> CoA + octadecenoyl carnitine in the cytosol. Carnitine O-Palmitoyltransferase, encoded by Cpt1a or Cpt1c or Cpt1b.
- c20:4-coa + l-carnitine <-> CoA + c20:4 carnitine in the cytosol. carnitine C20:4 transferase, encoded by Cpt1c or Cpt1b or Cpt1a.
- c20:4 carnitine [cytosol] -> c20:4 carnitine [mitochondrion]. arachidonic acid transport into the mitochondria, encoded by Slc25a20.
- CoA + c20:4 carnitine -> c20:4-coa + l-carnitine in the mitochondrion. arachidonic acid transport into the mitochondria, encoded by Cpt2.
- cervonyl coenzyme a + l-carnitine <-> CoA + cervonyl carnitine in the cytosol. carnitine C22:6 transferase, encoded by Cpt1c or Cpt1b or Cpt1a.
- cervonyl carnitine [cytosol] -> cervonyl carnitine [mitochondrion]. C226 transport into the mitochondria, encoded by Slc25a20.
- CoA + cervonyl carnitine -> l-carnitine + cervonyl coenzyme a in the mitochondrion. C226 transport into the mitochondria, encoded by Cpt2.
- FAD + cervonyl coenzyme a -> FADH2 + (2E,4Z,7Z,10Z,13Z,16Z,19Z)-docosaheptaenoyl-coenzyme A in the mitochondrion. acyl-CoA dehydrogenase (n-3,C22:6), encoded by Acadvl.
- h2o + (2E,4Z,7Z,10Z,13Z,16Z,19Z)-docosaheptaenoyl-coenzyme A <-> 3(s)-hydroxy-docosa-7,10,13,16-all-cis-tetraenoyl-coa in the mitochondrion. 3-hydroxyacyl-CoA dehydratase (n-3,C22:6), encoded by Hadha.
- NAD+ + 3(s)-hydroxy-docosa-7,10,13,16-all-cis-tetraenoyl-coa -> H+ + NADH + (7Z,10Z,13Z,16Z)-3-oxodocosatetraenoyl-CoA(4-) in the mitochondrion. 3-hydroxyacyl-CoA dehydrogenase (n-3,C22:6), encoded by Hadha.
- CoA + (7Z,10Z,13Z,16Z)-3-oxodocosatetraenoyl-CoA(4-) -> acetyl-coa + timnodonyl coenzyme a in the mitochondrion. acetyl-CoA C-acyltransferase (n-3,C22:6), encoded by Acaa2 or Hadhb.
- h2o + cervonyl coenzyme a -> CoA + H+ + cervonic acid, c22:6 n-3 in the mitochondrion. acyl-coenzyme A thioesterase (n-C22:6CoA), encoded by Acot7 or Acot11 or Acot13 or Acot12 or Them4.
- 10 h2o + 10 CoA + 10 NAD+ + 4 FAD + cervonyl coenzyme a -> 11 acetyl-coa + 10 H+ + 10 NADH + 4 FADH2 in the mitochondrion. Beta Oxidation of Long Chain Fatty Acid, encoded by Acads or Acadm.
- FAD + cervonyl coenzyme a -> FADH2 + 2,4,7,10,13,16,19-docosaheptenoyl coenzyme a in the mitochondrion. Fatty Acid Beta Oxidation (C22:6->C22:7), Mitochondrial, encoded by Acadvl.
- H+ + NADPH + 2,4,7,10,13,16,19-docosaheptenoyl coenzyme a -> NADP+ + 3,7,10,13,16,19-docosahexenoyl coenzyme a in the mitochondrion. Fatty Acid Beta Oxidation (C22:7->C22:6), Mitochondrial, encoded by Decr1.
- 3,7,10,13,16,19-docosahexenoyl coenzyme a -> (2E,7Z,10Z,13Z,16Z,19Z)-docosahexaenoyl-coenzyme A in the mitochondrion. Isomerization (C22:6), Mitochondrial, encoded by Eci1.
- h2o + CoA + NAD+ + (2E,7Z,10Z,13Z,16Z,19Z)-docosahexaenoyl-coenzyme A -> acetyl-coa + H+ + NADH + (5Z,8Z,11Z,14Z,17Z)-icosapentaenoyl-CoA(4-) in the mitochondrion. Fatty Acid Beta Oxidation (C22:6->C20:5), Mitochondrial, encoded by Acadvl and Hadha and Hadhb.
- h2o + (5Z,8Z,11Z,14Z,17Z)-icosapentaenoyl-CoA(4-) -> CoA + H+ + 5,8,11,14,17-eicosapentenoic acid in the mitochondrion. Hydrolysis of 5, 8, 11, 14, 17-Eicosapentenoylcoa to 5, 8, 11, 14, 17-Eicosapentenoic Acid, encoded by LOC100753522 or Acot7 or LOC100761464 or Acot13.
- h2o + CoA + NAD+ + FAD + (5Z,8Z,11Z,14Z,17Z)-icosapentaenoyl-CoA(4-) -> acetyl-coa + H+ + NADH + FADH2 + (3z,6z,9z,12z,15z)-octadecapentaenoyl-coa (c18:5 fatty acyl-coa, derived from c20:5) in the mitochondrion. Fatty Acid Beta Oxidation (C20:5->C18:5), Mitochondrial, encoded by Acadvl and Hadha and Hadhb.
- l-carnitine + clupanodonyl coa <-> CoA + clupanodonyl carnitine in the cytosol. carnitine O-palmitoyltransferase, encoded by Cpt1c or Cpt1b or Cpt1a.
- clupanodonyl carnitine [cytosol] -> clupanodonyl carnitine [mitochondrion]. transport into the mitochondria (carnitine), encoded by Slc25a20.
- CoA + clupanodonyl carnitine -> l-carnitine + clupanodonyl coa in the mitochondrion. carnitine transferase, encoded by Cpt2.
- FAD + clupanodonyl coa -> FADH2 + 2-trans-7,10,13,16,19-all-cis-docosahexaenoyl-coa in the mitochondrion. acyl-CoA dehydrogenase (n-3,C22:5), encoded by Acadvl.
- h2o + 2-trans-7,10,13,16,19-all-cis-docosahexaenoyl-coa <-> 3(s)-hydroxy-docosa-7,10,13,16,19-all-cis-pentaenoyl-coa in the mitochondrion. 3-hydroxyacyl-CoA dehydratase (n-3,C22:5), encoded by Hadha.
- NAD+ + 3(s)-hydroxy-docosa-7,10,13,16,19-all-cis-pentaenoyl-coa -> H+ + NADH + 3-oxo-docosa-7,10,13,16,19-all-cis-pentaenoyl-coa in the mitochondrion. 3-hydroxyacyl-CoA dehydrogenase (n-3,C22:5), encoded by Hadha.
- CoA + 3-oxo-docosa-7,10,13,16,19-all-cis-pentaenoyl-coa -> acetyl-coa + timnodonyl coenzyme a in the mitochondrion. acetyl-CoA C-acyltransferase (n-3,C22:5), encoded by Acaa2 or Hadhb.
- 10 h2o + 10 CoA + 10 NAD+ + 5 FAD + clupanodonyl coa -> 11 acetyl-coa + 10 H+ + 10 NADH + 5 FADH2 in the mitochondrion. Enoyl Coenzyme A Hydratase, encoded by Hsd17b10 or Acadvl or Acadl or Acadm or Echs1 or Hadhb or Acaa2 or Acad9.
- l-carnitine + dihomo-gamma-linolenyl coenzyme a <-> CoA + O-dihomo-gamma-linolenyl-L-carnitine in the cytosol. carnitine O-palmitoyltransferase, encoded by Cpt1c or Cpt1b or Cpt1a.
- O-dihomo-gamma-linolenyl-L-carnitine [cytosol] -> O-dihomo-gamma-linolenyl-L-carnitine [mitochondrion]. transport into the mitochondria (carnitine), encoded by Slc25a20.
- CoA + O-dihomo-gamma-linolenyl-L-carnitine -> l-carnitine + dihomo-gamma-linolenyl coenzyme a in the mitochondrion. carnitine fatty-acyl transferase (Dihomo-gamma-linolenyl carnitine), encoded by Cpt2.
- h2o + CoA + NAD+ + FAD + dihomo-gamma-linolenyl coenzyme a -> acetyl-coa + H+ + NADH + FADH2 + gamma-linolenoyl-coa in the mitochondrion. Beta oxidation of fatty acid, encoded by (Acadvl or Acadl) and Hadha and Hadhb.
- FAD + dihomo-gamma-linolenyl coenzyme a -> FADH2 + (2E,8Z,11Z,14Z)-icosatetraenoyl-CoA(4-) in the mitochondrion. acyl-CoA dehydrogenase (n-6,C20:3), encoded by Acadl or Acadvl or Acad9.
- l-carnitine + 4,8 dimethylnonanoyl-coa <-> CoA + 4,8 dimethylnonanoyl carnitine in the cytosol. carnitine O-palmitoyltransferase, encoded by Cpt1c or Cpt1b or Cpt1a.
- 4,8 dimethylnonanoyl carnitine [cytosol] -> 4,8 dimethylnonanoyl carnitine [mitochondrion]. 4,8 dimethylnonanoyl crn transport, encoded by Slc25a20.
- CoA + 4,8 dimethylnonanoyl carnitine -> l-carnitine + 4,8 dimethylnonanoyl-coa in the mitochondrion. carnitine fatty-acyl transferase (4,8 dimethylnonanoyl carnitine), encoded by Cpt2.
- 4,8 dimethylnonanoyl-coa <-> 4(s),8-dimethyl-nonanoyl-coa in the mitochondrion. alpha-Methylacyl-CoA racemase (dimethyl-nonanoyl-CoA), encoded by LOC100758278.
- FAD + 4(s),8-dimethyl-nonanoyl-coa -> FADH2 + 4(r),8-dimethyl-trans-2-nonenoyl coenzyme a in the mitochondrion. acyl-CoA dehydrogenase (dimethyl-nonanoyl-CoA), encoded by Acadl or Acadvl or Acad9.
- h2o + 4(r),8-dimethyl-trans-2-nonenoyl coenzyme a <-> 3(s)-hydroxy-4(r),8-dimethyl-nonanoyl-coa in the mitochondrion. 3-hydroxyacyl-CoA dehydratase (dimethyl-nonanoyl-CoA), encoded by Hadha.
- NAD+ + 3(s)-hydroxy-4(r),8-dimethyl-nonanoyl-coa -> H+ + NADH + 3-oxo-4(r),8-dimethyl-nonanoyl-coa in the mitochondrion. 3-hydroxyacyl-CoA dehydrogenase (dimethyl-nonanoyl-CoA), encoded by Hadha.
- CoA + 3-oxo-4(r),8-dimethyl-nonanoyl-coa -> acetyl-coa + 2,6 dimethylheptanoyl-coa in the mitochondrion. acetyl-CoA C-acyltransferase (dimethyl-nonanoyl-CoA), encoded by Acaa2 or Hadhb.
- 2,6 dimethylheptanoyl-coa <-> 2(s),6-dimethyl-heptanoyl-coa in the mitochondrion. alpha-Methylacyl-CoA racemase (dimethyl-heptanoyl-CoA), encoded by LOC100758278.
- FAD + 2(s),6-dimethyl-heptanoyl-coa -> FADH2 + 2,6-dimethyl-trans-2-heptenoyl coenzyme a in the mitochondrion. acyl-CoA dehydrogenase (dimethyl-heptanoyl-CoA), encoded by Acadl or Acadvl or Acad9.
- h2o + 2,6-dimethyl-trans-2-heptenoyl coenzyme a <-> 3(s)-hydroxy-2(s),6-dimethyl-heptanoyl-coa in the mitochondrion. 3-hydroxyacyl-CoA dehydratase (dimethyl-heptanoyl-CoA), encoded by Hadha.
- NAD+ + 3(s)-hydroxy-2(s),6-dimethyl-heptanoyl-coa -> H+ + NADH + 3-oxo-(2s)-methylisocapryloyl-coa in the mitochondrion. 3-hydroxyacyl-CoA dehydrogenase (dimethyl-heptanoyl-CoA), encoded by Hadha.
- CoA + 3-oxo-(2s)-methylisocapryloyl-coa -> propanoyl-coa + 4-methyl-pentanoyl-coa in the mitochondrion. acetyl-CoA C-acyltransferase (dimethyl-heptanoyl-CoA), encoded by Scp2 or Scp2d1.
- FAD + 4-methyl-pentanoyl-coa -> FADH2 + 4-methyl-trans-2-pentenoyl coenzyme a in the mitochondrion. acyl-CoA dehydrogenase (methyl-pentanoyl-CoA), encoded by Acadl or Acadvl or Acad9.
- h2o + 4-methyl-trans-2-pentenoyl coenzyme a <-> 3(s)-hydroxy-4-methyl-pentanoyl-coa in the mitochondrion. 3-hydroxyacyl-CoA dehydratase (methyl-pentanoyl-CoA), encoded by Hadha.
- NAD+ + 3(s)-hydroxy-4-methyl-pentanoyl-coa -> H+ + NADH + 3-oxo-4-methyl-pentanoyl-coa in the mitochondrion. 3-hydroxyacyl-CoA dehydrogenase (methyl-pentanoyl-CoA), encoded by Hadha.
- CoA + 3-oxo-4-methyl-pentanoyl-coa -> acetyl-coa + isobutyryl-coa in the mitochondrion. acetyl-CoA C-acyltransferase (methyl-pentanoyl-CoA), encoded by Acaa2 or Hadhb.
- FAD + 4-methyl-pentanoyl coenzyme a <-> FADH2 + 4-methyl-trans-2-pentenoyl coenzyme a in the mitochondrion. RE3186M, encoded by Acadm or Acadl or Acadsb or Acad11.
- h2o + 4-methyl-trans-2-pentenoyl coenzyme a <-> 3(s)-hydroxy-4-methyl-pentanoyl coenzyme a in the mitochondrion. Enoyl Coenzyme A Hydratase, encoded by Echs1 or Hadha or Ehhadh.
- NAD+ + 3(s)-hydroxy-4-methyl-pentanoyl coenzyme a <-> H+ + NADH + 3-oxo-4-methyl-pentanoyl coenzyme a in the mitochondrion. 3-Hydroxyacyl Coenzyme A Dehydrogenase, encoded by Hadha or Ehhadh or Hadh or Hsd17b10 or Hadhb.
- CoA + 3-oxo-(2s)-methylisocapryloyl coenzyme a <-> propanoyl-coa + 4-methyl-pentanoyl coenzyme a in the mitochondrion. Acetyl Coenzyme A C-Acyltransferase, encoded by Scp2.
- FAD + 2(s),6-dimethyl-heptanoyl coenzyme a <-> FADH2 + 2,6-dimethyl-trans-2-heptenoyl coenzyme a in the mitochondrion. RE3185M, encoded by Acadm or Acadl or Acadsb or Acad11.
- h2o + 2,6-dimethyl-trans-2-heptenoyl coenzyme a <-> 3(s)-hydroxy-2(s),6-dimethyl-heptanoyl coenzyme a in the mitochondrion. Enoyl Coenzyme A Hydratase, encoded by Echs1 or Hadha or Ehhadh.
- NAD+ + 3(s)-hydroxy-2(s),6-dimethyl-heptanoyl coenzyme a <-> H+ + NADH + 3-oxo-(2s)-methylisocapryloyl coenzyme a in the mitochondrion. 3-Hydroxyacyl Coenzyme A Dehydrogenase, encoded by Hadha or Ehhadh or Hadh or Hsd17b10 or Hadhb.
- NAD+ + 3(s)-hydroxy-4(r),8-dimethyl-nonanoyl coenzyme a <-> H+ + NADH + 3-oxo-4(r),8-dimethyl-nonanoyl-coa in the mitochondrion. 3-Hydroxyacyl Coenzyme A Dehydrogenase, encoded by Hadha or Ehhadh or Hadh or Hsd17b10 or Hadhb.
- FAD + 4,8 dimethylnonanoyl-coa <-> FADH2 + 4(r),8-dimethyl-trans-2-nonenoyl coenzyme a in the mitochondrion. RE3184M, encoded by Acadm or Acadl or Acadsb or Acad11.
- h2o + 4(r),8-dimethyl-trans-2-nonenoyl coenzyme a <-> 3(s)-hydroxy-4(r),8-dimethyl-nonanoyl coenzyme a in the mitochondrion. Enoyl Coenzyme A Hydratase, encoded by Echs1 or Hadha or Ehhadh.
- h2o + CoA + NAD+ + FAD + 4,8 dimethylnonanoyl-coa -> acetyl-coa + H+ + NADH + FADH2 + 2,6 dimethylheptanoyl-coa in the mitochondrion. Beta oxidation of long chain fatty acid, encoded by Acadm or Acadl or (Acadvl and Hadha and Hadhb and Decr1 and Eci1) or LOC100773350 or Eci2.
- FAD + 4,8 dimethylnonanoyl-coa -> 2 H+ + FADH2 + 4(r),8-dimethyl-trans-2-nonenoyl coenzyme a in the mitochondrion. Medium-Chain Acyl Coenzyme A Dehydrogenase, encoded by Acadl or Acadm.
- l-carnitine + eicosatetranoyl coenzyme a <-> CoA + eicosatetranoyl carnitine in the cytosol. carnitine O-palmitoyltransferase, encoded by Cpt1c or Cpt1b or Cpt1a.
- eicosatetranoyl carnitine [cytosol] -> eicosatetranoyl carnitine [mitochondrion]. transport into the mitochondria (carnitine), encoded by Slc25a20.
- CoA + eicosatetranoyl carnitine -> l-carnitine + eicosatetranoyl coenzyme a in the mitochondrion. carnitine fatty-acyl transferase (eicosatetranoyl carnitine), encoded by Cpt2.
- FAD + eicosatetranoyl coenzyme a -> FADH2 + eicosa-2e,8z,11z,14z,17z-pentaenoyl-coa in the mitochondrion. acyl-CoA dehydrogenase (n-3,C20:4), encoded by Acadvl.
- h2o + eicosa-2e,8z,11z,14z,17z-pentaenoyl-coa <-> 3(s)-hydroxy-all-cis-8,11,14,17-eicosatetraenoyl-coa in the mitochondrion. 3-hydroxyacyl-CoA dehydratase (n-3,C20:4), encoded by Hadha.
- NAD+ + 3(s)-hydroxy-all-cis-8,11,14,17-eicosatetraenoyl-coa -> H+ + NADH + 3-oxo-eicosa-8,11,14,17-all-cis-tetraenoyl-coa in the mitochondrion. 3-hydroxyacyl-CoA dehydrogenase (n-3,C20:4), encoded by Hadha.
- CoA + 3-oxo-eicosa-8,11,14,17-all-cis-tetraenoyl-coa -> acetyl-coa + stearidonyl coenzyme a in the mitochondrion. acetyl-CoA C-acyltransferase (n-3,C20:4), encoded by Acaa2 or Hadhb.
- h2o + CoA + NAD+ + FAD + eicosatetranoyl coenzyme a -> acetyl-coa + H+ + NADH + FADH2 + stearidonyl coenzyme a in the mitochondrion. Beta Oxidation Fatty Acid, encoded by (Acadvl or Acadl) and Hadha and Hadhb.
- 9 h2o + 9 CoA + 9 NAD+ + 5 FAD + eicosatetranoyl coenzyme a -> 10 acetyl-coa + 9 H+ + 9 NADH + 5 FADH2 in the mitochondrion. Enoyl Coenzyme A Hydratase, encoded by Hsd17b10 or Acadvl or Acadl or Acadm or Echs1 or Hadhb or Acaa2 or Acad9.
- l-carnitine + succinyl coenzyme a <-> CoA + succinyl carnitine in the cytosol. Succ->C4Dcc, encoded by Cpt1a or Cpt1b or Cpt1c.
- CoA + tridecanoylcarnitine <-> l-carnitine + tridecanoyl coenzyme a in the cytosol. Carnitine O-Palmitoyltransferase, encoded by Cpt1a or Cpt1c or Cpt1b.
- CoA + tetradecanoylcarnitine <-> l-carnitine + tetradecanoyl-coa (n-c14:0coa) in the cytosol. Carnitine O-Palmitoyltransferase, encoded by Cpt1a or Cpt1c or Cpt1b.
- 2 H+ + l-carnitine + 9e-tetradecenoyl coenzyme a <-> CoA + tetradecanoylcarnitine in the cytosol. Carnitine O-Palmitoyltransferase, encoded by Cpt1a or Cpt1c or Cpt1b.
- l-carnitine + tetradecanoyl-coa (n-c14:0coa) <-> CoA + tetradecanoylcarnitine in the cytosol. Production of Myristoylcarnitine, encoded by Cpt1b or Cpt1a or Cpt1c or Cpt2.
- tetradecanoylcarnitine [cytosol] -> tetradecanoylcarnitine [mitochondrion]. transport into the mitochondria (carnitine), encoded by Slc25a20.
- l-carnitine + cis-7-tetradecenoyl-CoA <-> CoA + tetradecenoylcarnitine(7) in the cytosol. Carnitine O-Palmitoyltransferase, encoded by Cpt1a or Cpt1c or Cpt1b.
- l-carnitine + (5Z)-tetradecenoyl-CoA(4-) <-> CoA + tetradecenoylcarnitine(9) in the cytosol. Carnitine O-Palmitoyltransferase, encoded by Cpt1a or Cpt1c or Cpt1b.
- CoA + Vaccenyl carnitine <-> l-carnitine + cis-vaccenoyl CoA in the cytosol. Carnitine O-Palmitoyltransferase, encoded by Cpt1a or Cpt1c or Cpt1b.
- l-carnitine + (7Z)-octadecenoyl-CoA <-> CoA + octadecenoylcarnitine(11) in the cytosol. Carnitine O-Palmitoyltransferase, encoded by Cpt1a or Cpt1c or Cpt1b.
- CoA + nonadecanoylcarnitine <-> l-carnitine + nonadecanoyl coenzyme a in the cytosol. Carnitine O-Palmitoyltransferase, encoded by Cpt1a or Cpt1c or Cpt1b.
- l-carnitine + 13z-eicosenoyl coenzyme a <-> CoA + eicosenoylcarnitine(7) in the cytosol. Carnitine O-Palmitoyltransferase, encoded by Cpt1a or Cpt1c or Cpt1b.
- l-carnitine + 11-cis-eicosenoyl-coa <-> CoA + eicosenoylcarnitine(9) in the cytosol. Carnitine O-Palmitoyltransferase, encoded by Cpt1a or Cpt1c or Cpt1b.
- l-carnitine + 9z-eicosenoyl coenzyme a <-> CoA + eicosenoylcarnitine(11) in the cytosol. Carnitine O-Palmitoyltransferase, encoded by Cpt1a or Cpt1c or Cpt1b.
- l-carnitine + 8z,11z-eicosadienoyl coenzyme a <-> CoA + 8z,11z-eicosadienoylcarnitine in the cytosol. Carnitine O-Palmitoyltransferase, encoded by Cpt1a or Cpt1c or Cpt1b.
- l-carnitine + 5z,8z,11z-eicosatrienoyl coenzyme a <-> CoA + 5z,8z,11z-eicosatrienoylcarnitine in the cytosol. Carnitine O-Palmitoyltransferase, encoded by Cpt1a or Cpt1c or Cpt1b.
- CoA + docosanoylcarnitine <-> l-carnitine + docosanoyl coenzyme a in the cytosol. Carnitine O-Palmitoyltransferase, encoded by Cpt1a or Cpt1c or Cpt1b.
- l-carnitine + Docosenoyl-CoA <-> CoA + docosenoylcarnitine in the cytosol. Carnitine O-Palmitoyltransferase, encoded by Cpt1a or Cpt1c or Cpt1b.
- l-carnitine + 11z-docosenoyl coenzyme a <-> CoA + docosenoylcarnitine(11) in the cytosol. Carnitine O-Palmitoyltransferase, encoded by Cpt1a or Cpt1c or Cpt1b.
- CoA + octadecatrienoylcarnitine <-> l-carnitine + (9Z,12Z,15Z-Octadecatrienoyl) coenzyme A in the cytosol. Carnitine O-Palmitoyltransferase, encoded by Cpt1a or Cpt1c or Cpt1b.
- l-carnitine + 11z,14z,17z-eicosatrienoyl coenzyme a <-> CoA + 11z,14z,17z-eicosatrienoylcarnitine in the cytosol. Carnitine O-Palmitoyltransferase, encoded by Cpt1a or Cpt1c or Cpt1b.
- l-carnitine + 13z,16z,19z-docosatrienoyl coenzyme a <-> CoA + 13z,16z,19z-docosatrienoylcarnitine in the cytosol. Carnitine O-Palmitoyltransferase, encoded by Cpt1a or Cpt1c or Cpt1b.
- l-carnitine + all-cis-10,13,16,19-docosatetraenoyl-coa <-> CoA + 10z,13z,16z,19z-docosatetraenoylcarnitine in the cytosol. Carnitine O-Palmitoyltransferase, encoded by Cpt1a or Cpt1c or Cpt1b.
- l-carnitine + cis,cis-11,14-eicosadienoyl-coa <-> CoA + 11z,14z-eicosadienoylcarnitine in the cytosol. Carnitine O-Palmitoyltransferase, encoded by Cpt1a or Cpt1c or Cpt1b.
- l-carnitine + 13z,16z-docosadienoyl coenzyme a <-> H+ + CoA + 13z,16z-docosadienoylcarnitine in the cytosol. Carnitine O-Palmitoyltransferase, encoded by Cpt1a or Cpt1c or Cpt1b.
- l-carnitine + cis,cis,cis-10,13,16-docosatrienoyl-coa <-> CoA + 10z,13z,16z-docosatrienoylcarnitine in the cytosol. Carnitine O-Palmitoyltransferase, encoded by Cpt1a or Cpt1c or Cpt1b.
- l-carnitine + heptadecanoyl coa <-> CoA + heptadecanoyl carnitine in the cytosol. carnitine fatty-acyl transferase, encoded by Cpt1c or Cpt1b or Cpt1a.
- heptadecanoyl carnitine [cytosol] -> heptadecanoyl carnitine [mitochondrion]. heptadecanoate transport into the mitochondria, encoded by Slc25a20.
- CoA + heptadecanoyl carnitine -> l-carnitine + heptadecanoyl coa in the mitochondrion. heptadecanoate transport into the mitochondria, encoded by Cpt2.
- FAD + heptadecanoyl coa -> FADH2 + (2e)-heptadecenoyl-coa in the mitochondrion. acyl-CoA dehydrogenase (n-C17:0), encoded by Acadm or Acadl or Acadvl or Acad9.
- h2o + (2e)-heptadecenoyl-coa -> 3-hydroxyheptadecanoyl-coa in the mitochondrion. 3-hydroxyacyl-CoA dehydratase (n-C17:0), encoded by Hadha.
- NAD+ + 3-hydroxyheptadecanoyl-coa -> H+ + NADH + 3-oxoheptadecanoyl-coa in the mitochondrion. 3-hydroxyacyl-CoA dehydrogenase (n-C17:0), encoded by Hsd17b10 or Hadha or Hadh.
- CoA + 3-oxoheptadecanoyl-coa -> acetyl-coa + pentadecanoyl coenzyme a in the mitochondrion. acetyl-CoA C-acyltransferase (n-C17:0), encoded by Acaa2 or Hadhb.
- FAD + pentadecanoyl coenzyme a -> FADH2 + (2e)-pentadecenoyl coenzyme a in the mitochondrion. acyl-CoA dehydrogenase (n-C15:0), encoded by Acadm or Acadl or Acadvl or Acad9.
- h2o + (2e)-pentadecenoyl coenzyme a -> 3-hydroxypentadecanoyl coenzyme a in the mitochondrion. 3-hydroxyacyl-CoA dehydratase (n-C15:0), encoded by Hadha.
- NAD+ + 3-hydroxypentadecanoyl coenzyme a -> H+ + NADH + 3-oxoisopentadecanoyl-CoA(4-) in the mitochondrion. 3-hydroxyacyl-CoA dehydrogenase (n-C15:0), encoded by Hadha or Hadh.
- CoA + 3-oxoisopentadecanoyl-CoA(4-) -> acetyl-coa + tridecanoyl coenzyme a in the mitochondrion. acetyl-CoA C-acyltransferase (n-C15:0), encoded by Hadha or Hadhb or Acaa2.
- FAD + tridecanoyl coenzyme a -> FADH2 + (2e)-tridecenoyl-coa in the mitochondrion. acyl-CoA dehydrogenase (n-C13:0), encoded by Acadm or Acadl or Acadvl or Acad9.
- h2o + (2e)-tridecenoyl-coa -> 3-hydroxytridecanoyl-coa in the mitochondrion. 3-hydroxyacyl-CoA dehydratase (n-C13:0), encoded by Hadha or Echs1.
- NAD+ + 3-hydroxytridecanoyl-coa -> H+ + NADH + 3-oxotridecanoyl-coa in the mitochondrion. 3-hydroxyacyl-CoA dehydrogenase (n-C13:0), encoded by Hsd17b10 or Hadha or Hadh.
- CoA + 3-oxotridecanoyl-coa -> acetyl-coa + undecanoyl coenzyme a in the mitochondrion. acetyl-CoA C-acyltransferase (n-C13:0), encoded by Hadha or Hadhb or Acaa2.
- FAD + undecanoyl coenzyme a -> FADH2 + (2e)-undecenoyl-coa in the mitochondrion. acyl-CoA dehydrogenase (n-C11:0), encoded by Acadm or Acadl or Acadvl or Acad9.
- h2o + (2e)-undecenoyl-coa -> 3-hydroxyundecanoyl-coa in the mitochondrion. 3-hydroxyacyl-CoA dehydratase (n-C11:0), encoded by Hadha or Echs1.
- NAD+ + 3-hydroxyundecanoyl-coa -> H+ + NADH + 3-oxoundecanoyl-coa in the mitochondrion. 3-hydroxyacyl-CoA dehydrogenase (n-C11:0), encoded by Hsd17b10 or Hadha or Hadh.
- CoA + 3-oxoundecanoyl-coa -> acetyl-coa + nonanoyl coenzyme a in the mitochondrion. acetyl-CoA C-acyltransferase (n-C11:0), encoded by Acaa2 or Hadhb.
- FAD + nonanoyl coenzyme a -> FADH2 + (2e)-nonenoyl-coa in the mitochondrion. acyl-CoA dehydrogenase (n-C9:0), encoded by Acadm or Acadl or Acadvl or Acad9.
- h2o + (2e)-nonenoyl-coa -> (3R)-hydroxynonanoyl-CoA in the mitochondrion. 3-hydroxyacyl-CoA dehydratase (n-C9:0), encoded by Hadha.
- NAD+ + (3R)-hydroxynonanoyl-CoA -> H+ + NADH + 3-oxononanoyl-coa in the mitochondrion. 3-hydroxyacyl-CoA dehydrogenase (n-C9:0), encoded by Hadha or Hadh.
- CoA + 3-oxononanoyl-coa -> acetyl-coa + heptanoyl coenzyme a in the mitochondrion. acetyl-CoA C-acyltransferase (n-C9:0), encoded by Acaa2 or Hadhb.
- FAD + heptanoyl coenzyme a -> FADH2 + (2e)-heptenoyl-coa in the mitochondrion. acyl-CoA dehydrogenase (n-C7:0), encoded by Acadm or Acadl or Acadvl or Acad9.
- h2o + (2e)-heptenoyl-coa -> 3-hydroxyheptanoyl-coa in the mitochondrion. 3-hydroxyacyl-CoA dehydratase (n-C7:0), encoded by Hadha.
- NAD+ + 3-hydroxyheptanoyl-coa -> H+ + NADH + 3-oxoheptanoyl-coa in the mitochondrion. 3-hydroxyacyl-CoA dehydrogenase (n-C7:0), encoded by Hadha or Hadh.
- CoA + 3-oxoheptanoyl-coa -> acetyl-coa + pentanoyl coenzyme a in the mitochondrion. acetyl-CoA C-acyltransferase (n-C7:0), encoded by Acaa2 or Hadhb.
- FAD + pentanoyl coenzyme a -> FADH2 + (2e)-pentenoyl-coa in the mitochondrion. acyl-CoA dehydrogenase (n-C5:0), encoded by Acadm or Acadl or Acadvl or Acad9.
- h2o + (2e)-pentenoyl-coa -> (S)-3-hydroxypentanoyl-CoA in the mitochondrion. 3-hydroxyacyl-CoA dehydratase (n-C5:0), encoded by Hadha.
- NAD+ + (S)-3-hydroxypentanoyl-CoA -> H+ + NADH + 3-oxopentanoyl-coa in the mitochondrion. 3-hydroxyacyl-CoA dehydrogenase (n-C5:0), encoded by Hadha or Hadh.
- CoA + 3-oxopentanoyl-coa -> acetyl-coa + propanoyl-coa in the mitochondrion. acetyl-CoA C-acyltransferase (n-C5:0), encoded by Acaa2 or Hadhb.
- h2o + (2e)-heptadecenoyl-coa -> 3-hydroxyheptadecanoyl-coa in the mitochondrion. Enoyl Coenzyme A Hydratase, encoded by Hadha or Echs1.